Citric Acid Cycle in an organism or community that the file does not name
Subsystem of Mb_iAF692 (ankueken/concordant_complexes), a genome-scale metabolic model of an organism or community that the file does not name. It holds 6 reactions and 10 genes.

1. fumarase (FUM), EC 4.2.1.2
   Fumarate + H2O <-> L Malate  (cytosol)
   Genes: MBd3274 or (MBd0953 and MBd0954)
   Note: PROTEIN_ASSOCIATION: ( Fum ) or ( FumA and FumB )
PROTEIN_CLASS: 4.2.1.2

2. malate dehydrogenase (MDH), EC 1.1.1.299, 1.1.1.37
   L Malate + NAD+ <-> H + Nicotinamide adenine dinucleotide reduced + Oxaloacetate  (cytosol)
   Genes: MBd3188
   Note: PROTEIN_ASSOCIATION: MdhI
PROTEIN_CLASS: 1.1.1.37

3. citrate synthase (CS), EC 2.3.3.1, 2.3.3.16, 2.3.3.3
   Acetyl CoA + H2O + Oxaloacetate -> Citrate + CoA + H  (cytosol)
   Genes: MBd4323
   Note: PROTEIN_ASSOCIATION: CitZ
PROTEIN_CLASS:

4. aconitase (ACONT), EC 4.2.1.3
   Citrate <-> Isocitrate  (cytosol)
   Genes: MBd4321
   Note: PROTEIN_ASSOCIATION: Aco1
PROTEIN_CLASS: 4.2.1.3

5. isocitrate dehydrogenase NADP (ICDHyr), EC 1.1.1.42
   Isocitrate + NADP+ <-> 2 Oxoglutarate + CO2 + Nicotinamide adenine dinucleotide phosphate reduced  (cytosol)
   Genes: MBd4265 or MBd1561
   Note: PROTEIN_ASSOCIATION: Icd
PROTEIN_CLASS: 1.1.1.42

6. 2 oxoglutarate synthase reversible (OORr)
   2 Oxoglutarate + CoA + 2 ferredoxin oxidized 24Fe 4S <-> CO2 + 2 ferredoxin reduced 24Fe 4S + H + Succinyl CoA  (cytosol)
   Genes: MBd1217 and MBd1218
   Note: PROTEIN_ASSOCIATION: ( KorA and KorB )
PROTEIN_CLASS: 1.2.7.3